One subsystem of YK0001 (franciscozorrilla/melanie_screen_GEMs), a genome-scale metabolic model of an organism or community that the file does not name: 3 reactions and 2 genes.
The model file names no subsystems; reactions are grouped by the subsystem or pathway that their identifiers have in BiGG, VMH, KEGG or MetaCyc, so a group may be only a fragment of its pathway.

1. Choline dehydrogenase, EC 1.1.1.1
   Choline + NAD+ -> Betaine aldehyde + H+ + NADH  (cytosol)
   Genes: NZ_CP059048_1_2190

2. D amino acid oxidase, EC 1.4.3.3
   D-Alanine + H2O + O2 -> Hydrogen peroxide + Ammonium + Pyruvate  (cytosol)
   Genes: NZ_CP059048_1_1901

3. NH4OH dissociation
   H+ + Ammonium hydroxide <-> H2O + Ammonium  (cytosol)

Genes: NZ_CP059048_1_2190, NZ_CP059048_1_1901

Subsystem: Other Amino Acid Metabolism